One subsystem of AGORA2 Cellulomonas massiliensis JC225, a genome-scale metabolic model of Cellulomonas massiliensis JC225, version 2.01: 18 reactions and 9 genes.

1. 1-deoxy-D-xylulose 5-phosphate synthase, EC 4.1.3.37
   Glyceraldehyde 3-phosphate + H+ + Pyruvate -> CO2 + 1-deoxy-D-xylulose 5-phosphate  (cytosol)
   Genes: HGCM_RS11580

2. 1-deoxy-D-xylulose reductoisomerase, reversible, EC 1.1.1.267
   1-deoxy-D-xylulose 5-phosphate + H+ + NADPH <-> 2-C-methyl-D-erythritol 4-phosphate + NADP+  (cytosol)
   Genes: HGCM_RS18410

3. 2-C-methyl-D-erythritol 4-phosphate cytidylyltransferase, EC 2.7.7.60
   2-C-methyl-D-erythritol 4-phosphate + CTP + H+ -> 4-(cytidine 5-diphospho)-2-C-methyl-D-erythritol + Diphosphate  (cytosol)
   Genes: HGCM_RS06175

4. 4-(cytidine 5-diphospho)-2-C-methyl-D-erythritol kinase, EC 2.7.1.148
   4-(cytidine 5-diphospho)-2-C-methyl-D-erythritol + ATP -> 2-phospho-4-(cytidine 5-diphospho)-2-C-methyl-D-erythritol + ADP + H+  (cytosol)
   Genes: HGCM_RS01255

5. 2-C-methyl-D-erythritol 2,4-cyclodiphosphate synthase, EC 4.6.1.12
   2-phospho-4-(cytidine 5-diphospho)-2-C-methyl-D-erythritol -> 2-C-methyl-D-erythritol 2,4-cyclodiphosphate + CMP  (cytosol)
   Genes: HGCM_RS19085

6. 2C-methyl-D-erythritol 2,4 cyclodiphosphate dehydratase, EC 1.17.7.1
   2-C-methyl-D-erythritol 2,4-cyclodiphosphate + NADH -> 1-hydroxy-2-methyl-2-(E)-butenyl 4-diphosphate + H2O + NAD+  (cytosol)
   Genes: HGCM_RS14340

7. 1-hydroxy-2-methyl-2-(E)-butenyl 4-diphosphate reductase (dmpp), EC 1.17.1.2
   1-hydroxy-2-methyl-2-(E)-butenyl 4-diphosphate + H+ + NADH -> Dimethylallyl diphosphate + H2O + NAD+  (cytosol)
   Genes: HGCM_RS16265

8. 4-hydroxy-3-methylbut-2-enyl diphosphate reductase (NADP), reversible, EC 1.17.1.2
   1-hydroxy-2-methyl-2-(E)-butenyl 4-diphosphate + H+ + NADPH <-> Dimethylallyl diphosphate + H2O + NADP+  (cytosol)
   Genes: HGCM_RS16265

9. 1-hydroxy-2-methyl-2-(E)-butenyl 4-diphosphate reductase (ipdp), EC 1.17.1.2
   1-hydroxy-2-methyl-2-(E)-butenyl 4-diphosphate + H+ + NADH -> H2O + Isopentenyl diphosphate + NAD+  (cytosol)
   Genes: HGCM_RS16265

10. geranylgeranyltranstransferase, EC 2.5.1.81
   2-trans,6-trans,10-trans-geranylgeranyl diphosphate(3-) + Isopentenyl diphosphate -> all-trans-Pentaprenyl diphosphate + Diphosphate  (cytosol)
   Genes: HGCM_RS00915

11. trans-pentaprenyltranstransferase, EC 2.5.1.90
   Isopentenyl diphosphate + all-trans-Pentaprenyl diphosphate -> all-trans-Hexaprenyl diphosphate + Diphosphate  (cytosol)
   Genes: HGCM_RS00915

12. trans-hexaprenyltranstransferase, EC 2.5.1.30
   all-trans-Hexaprenyl diphosphate + Isopentenyl diphosphate -> all-trans-Heptaprenyl diphosphate + Diphosphate  (cytosol)
   Genes: HGCM_RS00915

13. all-trans-Heptaprenyltransferase, EC 2.5.1.90
   all-trans-Heptaprenyl diphosphate + Isopentenyl diphosphate -> all-trans-Octaprenyl diphosphate + Diphosphate  (cytosol)
   Genes: HGCM_RS00915

14. All-trans-Octaprenyltransferase
   Isopentenyl diphosphate + all-trans-Octaprenyl diphosphate -> all-trans-Nonaprenyl diphosphate; solanesyl diphosphate + Diphosphate  (cytosol)
   Genes: HGCM_RS00915

15. isopentenyl-diphosphateNAD(P)+ oxidoreductase, EC 1.17.1.2
   1-hydroxy-2-methyl-2-(E)-butenyl 4-diphosphate + H+ + NADPH -> H2O + Isopentenyl diphosphate + NADP+  (cytosol)
   Genes: HGCM_RS16265

16. geranylgeranyltransferase, EC 2.5.1.32
   2 2-trans,6-trans,10-trans-geranylgeranyl diphosphate(3-) <-> Prephytoene diphosphate + Diphosphate  (cytosol)
   Genes: HGCM_RS01685

17. geranylgeranyltransferase, EC 2.5.1.32
   Prephytoene diphosphate <-> Phytoene + Diphosphate  (cytosol)
   Genes: HGCM_RS01685

18. geranylgeranyltransferase, EC 2.5.1.32
   Prephytoene diphosphate <-> 15-cis-Phytoene + Diphosphate  (cytosol)
   Genes: HGCM_RS01685

Genes: HGCM_RS01255, HGCM_RS16265, HGCM_RS18410, HGCM_RS11580, HGCM_RS01685, HGCM_RS00915, HGCM_RS14340, HGCM_RS19085, HGCM_RS06175

Subsystem: Terpenoid backbone biosynthesis